One subsystem of SRR9222398.asm1 (Gibbons-Lab/2021_microbiome_course_data), a genome-scale metabolic model of an organism or community that the file does not name: 3 reactions and 1 gene.
The model file names no subsystems; reactions are grouped by the subsystem or pathway that their identifiers have in BiGG, VMH, KEGG or MetaCyc, so a group may be only a fragment of its pathway.

1. GDOCBIK
   Adenosyl cobinamide + GTP ⇌ Adenosyl cobinamide phosphate + GDP + H+  (cytosol)

2. SAMU3
   S-Adenosyl-L-methionine + 7 H+ + Uroporphyrinogen III → S-Adenosyl-L-homocysteine + Precorrin-1  (cytosol)
   Genes: k141_64_22

3. ALMPC
   S-Adenosyl-L-methionine + Precorrin-1 → S-Adenosyl-L-homocysteine + Dihydrosirohydrochlorin + 8 H+  (cytosol)
   Genes: k141_64_22

Subsystem: Vitamin B12 and protoheme metabolism